Reactions with no subsystem in an organism or community that the file does not name (part 1 of 7)
Subsystem of model_updatedBiggDatabase (BioSystemsUM/bit-analysis), a genome-scale metabolic model of an organism or community that the file does not name. It holds 1003 reactions and 512 genes.

1. fc1p c⇌dhap c+lald L c, EC 4.1.2.17
   fc1p c L-Fuculose 1-phosphate ⇌ lald L c L-Lactaldehyde + dhap c Dihydroxyacetone phosphate  (cytosol)
   Genes: YP_177971

2. dhap c+3.0h c+nadh c→nad c+sng3p c
   3 h c H+ + nadh c Nicotinamide adenine dinucleotide - reduced + dhap c Dihydroxyacetone phosphate → nad c Nicotinamide adenine dinucleotide + sng3p c Sn-glycerol-3-phosphate  (cytosol)
   Genes: YP_177700 or NP_215674

3. btal c+h2o c+nad c→but c+2.0h c+nadh c
   btal c Butanal C4H8O + nad c Nicotinamide adenine dinucleotide + h2o c H2O H2O → 2 h c H+ + nadh c Nicotinamide adenine dinucleotide - reduced + but c Butyrate (n-C4:0)  (cytosol)
   Genes: NP_217224 or NP_217947 or YP_177979 or NP_214709 or NP_217554 or NP_218275 or NP_217896 or YP_177667 or NP_216897 or NP_216437

4. accoa c+but c→ac c+btcoa c, EC 2.8.3.8
   accoa c Acetyl-CoA + but c Butyrate (n-C4:0) → ac c Acetate + btcoa c Butanoyl-CoA  (cytosol)
   Genes: NP_217724 and NP_215883

5. achms c+ch4s c⇌ac c+h c+met L c, EC 2.5.1.49
   achms c O Acetyl L homoserine C6H11NO4 + ch4s c Methanethiol CH4S ⇌ ac c Acetate + h c H+ + met L c L-Methionine  (cytosol)
   Genes: NP_218272 and NP_217866 and NP_217910 and NP_215632 and YP_177799 and NP_218225 and NP_215697

6. ac c+atp c⇌actp c+adp c, EC 2.7.2.1, 2.7.2.15
   ac c Acetate + atp c ATP C10H12N5O13P3 ⇌ adp c ADP C10H12N5O10P2 + actp c Acetyl phosphate  (cytosol)
   Genes: NP_215963

7. accoa c+pi c⇌actp c+coa c, EC 2.3.1.8
   pi c Phosphate + accoa c Acetyl-CoA ⇌ actp c Acetyl phosphate + coa c Coenzyme A  (cytosol)

8. coa c+oxo3deccoa c⇌accoa c+octcoa c
   oxo3deccoa c 3-oxo-dodecanoyl-coa + coa c Coenzyme A ⇌ accoa c Acetyl-CoA + octcoa c Octanoyl-CoA  (cytosol)
   Genes: NP_215200 or NP_216736 or NP_218141 or YP_177985 or NP_214930 or NP_215087

9. accoa c+23.0h c+8.0malcoa c+16.0nadph c→8.0co2 c+9.0coa c+7.0h2o c+16.0nadp c+ocdca c, EC 2.3.1.41
   accoa c Acetyl-CoA + 23 h c H+ + 16 nadph c Nicotinamide adenine dinucleotide phosphate - reduced + 8 malcoa c Malonyl CoA C24H33N7O19P3S → 8 co2 c CO2 CO2 + 16 nadp c Nicotinamide adenine dinucleotide phosphate + ocdca c Octadecanoate (n-C18:0) + 7 h2o c H2O H2O + 9 coa c Coenzyme A  (cytosol)

10. atp c+coa c+hdca c⇌amp c+pmtcoa c+ppi c, EC 6.2.1.3
   hdca c Hexadecanoate (n-C16:0) + atp c ATP C10H12N5O13P3 + coa c Coenzyme A ⇌ amp c AMP C10H12N5O7P + ppi c Diphosphate + pmtcoa c Palmitoyl-CoA (n-C16:0CoA)  (cytosol)
   Genes: NP_216373 or NP_217565 or NP_216059 or NP_214521 or NP_214546 or NP_216664 or NP_216312 or NP_216580 or NP_215277 or NP_217909 or NP_215389 or NP_216662 or NP_215958 or NP_215000 or NP_216776 or NP_217791 or NP_218352 or NP_217130 or NP_218144 or NP_216790 or NP_215025 or NP_215259 or NP_214592 or YP_177677 or NP_214637 or NP_218150

11. glyc3p c+0.1pmtcoa c+0.03tdcoa c+0.07fa11coa c+0.17fa12coa c+0.01fa1coa c+0.2fa3coa c+0.34fa4coa c+0.05fa6coa c+0.03strcoa c→coa c+0.011ag3p BS c
   0.17 fa12coa c Anteiso C170 CoA C38H64N7O17P3S1 + 0.03 strcoa c Stearyl CoA n C180CoA C39H66N7O17P3S + 0.2 fa3coa c Iso C150 CoA C36H60N7O17P3S1 + 0.07 fa11coa c Iso C170 CoA C38H64N7O17P3S1 + glyc3p c Glycerol 3-phosphate + 0.01 fa1coa c Iso C140 CoA C35H58N7O17P3S1 + 0.34 fa4coa c Anteiso C150 CoA C36H60N7O17P3S1 + 0.03 tdcoa c Tetradecanoyl-CoA (n-C14:0CoA) + 0.05 fa6coa c Iso C160 CoA C37H62N7O17P3S1 + 0.1 pmtcoa c Palmitoyl-CoA (n-C16:0CoA) → 0.01 1ag3p BS c 1 Acyl sn glycerol 3 phsophate C1868H3636O700P100 + coa c Coenzyme A  (cytosol)

12. 3mop c+coa c+4.0h c+nad c→co2 c+nadh c+m2bcoa c
   4 h c H+ + nad c Nicotinamide adenine dinucleotide + 3mop c (S)-3-Methyl-2-oxopentanoate + coa c Coenzyme A → nadh c Nicotinamide adenine dinucleotide - reduced + m2bcoa c 2-methylbutanoyl-CoA + co2 c CO2 CO2  (cytosol)

13. pi c+m2bcoa c→coa c+3.0h c+m2butp c
   pi c Phosphate + m2bcoa c 2-methylbutanoyl-CoA → 3 h c H+ + m2butp c 2-methylbutanoyl-phosphate + coa c Coenzyme A  (cytosol)

14. accoa c+gly c⇌2aobut c+coa c, EC 2.3.1.37, 2.3.1.29
   accoa c Acetyl-CoA + gly c Glycine ⇌ 2aobut c L-2-Amino-3-oxobutanoate + coa c Coenzyme A  (cytosol)
   Genes: NP_217595

15. gly c+h c+succoa c⇌5aop c+co2 c+coa c
   h c H+ + gly c Glycine + succoa c Succinyl-CoA ⇌ 5aop c 5-Amino-4-oxopentanoate + co2 c CO2 CO2 + coa c Coenzyme A  (cytosol)

16. glu1sa c⇌5aop c, EC 5.4.3.8
   glu1sa c L-Glutamate 1-semialdehyde ⇌ 5aop c 5-Amino-4-oxopentanoate  (cytosol)
   Genes: NP_217483

17. 5aop c⇌h2o c+pbng c
   5aop c 5-Amino-4-oxopentanoate ⇌ pbng c Porphobilinogen + h2o c H2O H2O  (cytosol)
   Genes: NP_215527

18. h2o c+pbng c⇌hmbil c+nh4 c
   pbng c Porphobilinogen + h2o c H2O H2O ⇌ hmbil c Hydroxymethylbilane + nh4 c Ammonium  (cytosol)
   Genes: NP_215162

19. hmbil c→h2o c+uppg3 c, EC 4.2.1.75
   hmbil c Hydroxymethylbilane → uppg3 c Uroporphyrinogen III + h2o c H2O H2O  (cytosol)

20. 4.0h c+uppg3 c→4.0co2 c+cpppg3 c, EC 4.1.1.37
   4 h c H+ + uppg3 c Uroporphyrinogen III → 4 co2 c CO2 CO2 + cpppg3 c Coproporphyrinogen III  (cytosol)
   Genes: NP_215758

21. 2.0amet c+cpppg3 c→2.0co2 c+2.0dad 5 c+2.0met L c+pppg9 c, EC 1.3.98.3, 1.3.99.22
   cpppg3 c Coproporphyrinogen III + 2 amet c S-Adenosyl-L-methionine → 2 co2 c CO2 CO2 + 2 met L c L-Methionine + 2 dad 5 c 5'-Deoxyadenosine + pppg9 c Protoporphyrinogen IX  (cytosol)
   Genes: NP_216703

22. atp c+h2o c+met L c→amet c+pi c+ppi c, EC 2.5.1.6
   met L c L-Methionine + atp c ATP C10H12N5O13P3 + h2o c H2O H2O → pi c Phosphate + ppi c Diphosphate + amet c S-Adenosyl-L-methionine  (cytosol)
   Genes: YP_177750

23. 8aonn c+amet c⇌amob c+dann c, EC 2.6.1.62
   8aonn c 8-Amino-7-oxononanoate + amet c S-Adenosyl-L-methionine ⇌ dann c 7,8-Diaminononanoate + amob c S-Adenosyl-4-methylthio-2-oxobutanoate  (cytosol)
   Genes: NP_216600 or NP_216446 or NP_218088 or NP_217917 or NP_217894

24. amet c+2dmmq4 c→ahcys c+h c+mqn4 c
   2dmmq4 c 2-Demethylmenaquinone4 + amet c S-Adenosyl-L-methionine → ahcys c S-Adenosyl-L-homocysteine + h c H+ + mqn4 c Menaquinone4  (cytosol)

25. ahcys c+h2o c→ade c+rhcys c, EC 3.2.2.9
   ahcys c S-Adenosyl-L-homocysteine + h2o c H2O H2O → ade c Adenine + rhcys c S-Ribosyl-L-homocysteine  (cytosol)
   Genes: NP_218334

26. dad 2 c+pi c⇌2dr1p c+ade c, EC 2.4.2.1
   pi c Phosphate + dad 2 c Deoxyadenosine ⇌ ade c Adenine + 2dr1p c 2-Deoxy-D-ribose 1-phosphate  (cytosol)
   Genes: YP_177856

27. duri c+pi c⇌2dr1p c+ura c, EC 2.4.2.1, 2.4.2.2, 2.4.2.3, 2.4.2.4
   pi c Phosphate + duri c Deoxyuridine ⇌ ura c Uracil + 2dr1p c 2-Deoxy-D-ribose 1-phosphate  (cytosol)
   Genes: NP_217195

28. pi c+thymd c⇌2dr1p c+thym c, EC 2.4.2.2, 2.4.2.4
   pi c Phosphate + thymd c Thymidine C10H14N2O5 ⇌ thym c Thymine C5H6N2O2 + 2dr1p c 2-Deoxy-D-ribose 1-phosphate  (cytosol)
   Genes: NP_217195

29. 2dr1p c+2.0h c⇌d2rib1p c
   2 h c H+ + 2dr1p c 2-Deoxy-D-ribose 1-phosphate ⇌ d2rib1p c 2-deoxy-alpha-D-ribose 1-phosphate  (cytosol)

30. din c+pi c⇌2dr1p c+hxan c, EC 2.4.2.1, 2.4.2.4
   pi c Phosphate + din c Deoxyinosine ⇌ 2dr1p c 2-Deoxy-D-ribose 1-phosphate + hxan c Hypoxanthine  (cytosol)
   Genes: YP_177856

31. dgsn c+pi c⇌2dr1p c+gua c, EC 2.4.2.1, 2.4.2.4
   pi c Phosphate + dgsn c Deoxyguanosine ⇌ gua c Guanine + 2dr1p c 2-Deoxy-D-ribose 1-phosphate  (cytosol)
   Genes: YP_177856

32. gua c+prpp c→gmp c+ppi c, EC 2.4.2.7, 2.4.2.8, 2.4.2.22
   gua c Guanine + prpp c 5-Phospho-alpha-D-ribose 1-diphosphate → gmp c GMP C10H12N5O8P + ppi c Diphosphate  (cytosol)
   Genes: NP_218286

33. atp c+gmp c⇌adp c+gdp c, EC 2.7.4.8
   gmp c GMP C10H12N5O8P + atp c ATP C10H12N5O13P3 ⇌ adp c ADP C10H12N5O10P2 + gdp c GDP C10H12N5O11P2  (cytosol)
   Genes: YP_009030038

34. datp c+gmp c⇌dadp c+gdp c, EC 2.7.4.8
   gmp c GMP C10H12N5O8P + datp c DATP C10H12N5O12P3 ⇌ gdp c GDP C10H12N5O11P2 + dadp c DADP C10H12N5O9P2  (cytosol)
   Genes: YP_009030038

35. dadp c+h c+pep c→datp c+pyr c, EC 2.7.1.40
   h c H+ + dadp c DADP C10H12N5O9P2 + pep c Phosphoenolpyruvate → datp c DATP C10H12N5O12P3 + pyr c Pyruvate  (cytosol)
   Genes: NP_216237

36. atp c+datp c+dctp c+dgtp c+dttp c+h2o c→adp c+pi c+ppi c+DNA c
   datp c DATP C10H12N5O12P3 + dctp c DCTP C9H12N3O13P3 + dgtp c DGTP C10H12N5O13P3 + dttp c DTTP C10H13N2O14P3 + atp c ATP C10H12N5O13P3 + h2o c H2O H2O → pi c Phosphate + adp c ADP C10H12N5O10P2 + ppi c Diphosphate + DNA_c_Deoxyribonucleic acid  (cytosol)

37. ins c+pi c⇌hxan c+r1p c, EC 2.4.2.1, 2.4.2.15
   pi c Phosphate + ins c Inosine ⇌ r1p c Alpha-D-Ribose 1-phosphate + hxan c Hypoxanthine  (cytosol)
   Genes: YP_177856

38. hxan c+prpp c→imp c+ppi c, EC 2.4.2.8
   prpp c 5-Phospho-alpha-D-ribose 1-diphosphate + hxan c Hypoxanthine → imp c IMP C10H11N4O8P + ppi c Diphosphate  (cytosol)
   Genes: NP_218286

39. h2o c+imp c+nad c→h c+nadh c+xmp c, EC 1.1.1.205
   imp c IMP C10H11N4O8P + nad c Nicotinamide adenine dinucleotide + h2o c H2O H2O → h c H+ + nadh c Nicotinamide adenine dinucleotide - reduced + xmp c Xanthosine 5'-phosphate  (cytosol)
   Genes: NP_218157 or NP_215693

40. h2o c+nicrns c⇌h c+ncam c+rib D c
   nicrns c Nicotinate D-ribonucleoside + h2o c H2O H2O ⇌ ncam c Nicotinamide + h c H+ + rib D c D-Ribose  (cytosol)
   Genes: NP_216438

41. h c+nadh c+46dh25dohxn c→2ddglcn c+nad c
   h c H+ + nadh c Nicotinamide adenine dinucleotide - reduced + 46dh25dohxn c 4S 4 6 Dihydroxy 2 5 dioxohexanoate C6H7O6 → 2ddglcn c 2-Dehydro-3-deoxy-D-gluconate + nad c Nicotinamide adenine dinucleotide  (cytosol)
   Genes: NP_216962 or NP_216660 or NP_215679 or YP_177665 or NP_216535 or NP_216808 or NP_218440 or NP_217818 or NP_217097 or NP_218265 or YP_177938 or NP_217226 or NP_215599 or NP_215662 or NP_215938 or NP_215955 or NP_218041

42. h2o c+nad c+hpdcal c→2.0h c+nadh c+hpdca c
   nad c Nicotinamide adenine dinucleotide + hpdcal c Heptadecanal C17H34O + h2o c H2O H2O → 2 h c H+ + nadh c Nicotinamide adenine dinucleotide - reduced + hpdca c Heptadecanoate C170 C17H33O2  (cytosol)
   Genes: NP_217224 or NP_217947 or YP_177979 or NP_214709 or NP_217554 or NP_218275 or NP_217896 or YP_177667 or NP_216897 or NP_216437

43. gthox c+h c+nadph c→2.0gthrd c+nadp c, EC 1.8.1.7
   h c H+ + nadph c Nicotinamide adenine dinucleotide phosphate - reduced + gthox c Oxidized glutathione → nadp c Nicotinamide adenine dinucleotide phosphate + 2 gthrd c Reduced glutathione  (cytosol)
   Genes: NP_217324 or NP_216337

44. gthox c+trdrd c⇌2.0gthrd c+trdox c
   gthox c Oxidized glutathione + trdrd c Reduced thioredoxin ⇌ trdox c Oxidized thioredoxin + 2 gthrd c Reduced glutathione  (cytosol)
   Genes: NP_215009 or NP_217462

45. gthrd c+h c+slnt c→dgslnt c+gthox c+h2o c
   h c H+ + gthrd c Reduced glutathione + slnt c Selenite → gthox c Oxidized glutathione + dgslnt c Selenodiglutathione + h2o c H2O H2O  (cytosol)

46. dgslnt c+h c+nadph c→gslnt c+gthrd c+nadp c
   h c H+ + nadph c Nicotinamide adenine dinucleotide phosphate - reduced + dgslnt c Selenodiglutathione → gslnt c Glutathiolselenolate + nadp c Nicotinamide adenine dinucleotide phosphate + gthrd c Reduced glutathione  (cytosol)

47. gslnt c+nadph c→gthrd c+nadp c+seln c
   nadph c Nicotinamide adenine dinucleotide phosphate - reduced + gslnt c Glutathiolselenolate → nadp c Nicotinamide adenine dinucleotide phosphate + seln c Selenide + gthrd c Reduced glutathione  (cytosol)

48. gthrd c+h2o c→cgly c+glu L c, EC 3.4.19.13
   h2o c H2O H2O + gthrd c Reduced glutathione → cgly c Cys Gly C5H10N2O3S + glu L c L-Glutamate  (cytosol)
   Genes: YP_177997

49. cgly c+h2o c→cys L c+gly c, EC 3.4.13.18, 3.4.11.2, 3.4.11.1, 3.4.11.23
   cgly c Cys Gly C5H10N2O3S + h2o c H2O H2O → gly c Glycine + cys L c L-Cysteine  (cytosol)
   Genes: NP_217785

50. cys L c+h c+unsc c⇌ala L c+ssc c
   h c H+ + unsc_c_Unsulfurated [sulfur carrier] + cys L c L-Cysteine ⇌ ssc_c_Sulfurated [sulfur carrier] + ala L c L-Alanine  (cytosol)
   Genes: NP_217988 or NP_217024

51. pyr c+3aib D c⇌ala L c+2mop c
   3aib D c D-3-Amino-isobutanoate + pyr c Pyruvate ⇌ 2mop c 2-Methyl-3-oxopropanoate + ala L c L-Alanine  (cytosol)

52. coa c+nad c+2mop c⇌co2 c+nadh c+ppcoa c, EC 1.2.1.27
   2mop c 2-Methyl-3-oxopropanoate + nad c Nicotinamide adenine dinucleotide + coa c Coenzyme A ⇌ nadh c Nicotinamide adenine dinucleotide - reduced + co2 c CO2 CO2 + ppcoa c Propanoyl-CoA  (cytosol)
   Genes: NP_217224 or NP_217947 or YP_177979 or NP_217554 or NP_218275 or NP_217896 or YP_177667 or NP_216897 or NP_216437

53. h c+nadh c+oxo3myristacp c→nad c+m3yristacp c
   h c H+ + nadh c Nicotinamide adenine dinucleotide - reduced + oxo3myristacp c 3-oxo-myristoyl-[acp] → m3yristacp c (3R)-3-hydroxymyristoyl-[acp] + nad c Nicotinamide adenine dinucleotide  (cytosol)

54. galt1p c+nad c⇌h c+nadh c+tag6p D c, EC 1.1.1.251
   galt1p c Galactitol 1-phosphate + nad c Nicotinamide adenine dinucleotide ⇌ h c H+ + nadh c Nicotinamide adenine dinucleotide - reduced + tag6p D c D-Tagatose 6-phosphate  (cytosol)
   Genes: NP_217764 or NP_218242 or NP_214773 or NP_214645 or NP_216900 or NP_217717

55. 23dhb c+atp c+h c→23dhba c+ppi c, EC 2.7.7.58
   h c H+ + 23dhb c 2,3-Dihydroxybenzoate + atp c ATP C10H12N5O13P3 → 23dhba c (2,3-Dihydroxybenzoyl)adenylate + ppi c Diphosphate  (cytosol)
   Genes: NP_215958 or NP_216776 or NP_216373 or NP_217791 or NP_218352 or NP_214546 or NP_216312 or NP_216580 or NP_215259 or NP_214592 or NP_215277 or NP_214637 or NP_216662 or NP_218150

56. amp c+pppi c⇌adp c+ppi c, EC 2.7.4.3
   amp c AMP C10H12N5O7P + pppi c Inorganic triphosphate ⇌ adp c ADP C10H12N5O10P2 + ppi c Diphosphate  (cytosol)
   Genes: NP_216374

57. g1p c+h c+utp c⇌ppi c+udpg c, EC 2.7.7.64, 2.7.7.9
   utp c UTP C9H11N2O15P3 + h c H+ + g1p c D-Glucose 1-phosphate ⇌ ppi c Diphosphate + udpg c UDPglucose  (cytosol)
   Genes: NP_215951

58. atp c+h c+nmn c⇌nad c+ppi c, EC 2.7.7.18, 2.7.7.1
   nmn c NMN C11H14N2O8P + h c H+ + atp c ATP C10H12N5O13P3 ⇌ nad c Nicotinamide adenine dinucleotide + ppi c Diphosphate  (cytosol)
   Genes: NP_215905

59. nad c+p3almcoa c⇌h c+nadh c+o3xopalmcoa c
   p3almcoa c (S)-3-Hydroxyhexadecanoyl-CoA + nad c Nicotinamide adenine dinucleotide ⇌ h c H+ + nadh c Nicotinamide adenine dinucleotide - reduced + o3xopalmcoa c 3-oxo-palmitoyl-coa  (cytosol)

60. h c+nadph c+ddcpdp c⇌nadp c+doldp12 c
   h c H+ + nadph c Nicotinamide adenine dinucleotide phosphate - reduced + ddcpdp c Dodecaprenyldiphosphate ⇌ nadp c Nicotinamide adenine dinucleotide phosphate + doldp12 c Dolichol(12subunits)diphosphate  (cytosol)

61. h2o c+doldp12 c→h c+pi c+dolp12 c
   doldp12 c Dolichol(12subunits)diphosphate + h2o c H2O H2O → pi c Phosphate + h c H+ + dolp12 c Dolichol(12subunits)phosphate  (cytosol)

62. gdpmann c+dolp12 c→gdp c+dol12manp c
   gdpmann c GDP-D-mannose + dolp12 c Dolichol(12subunits)phosphate → dol12manp c Dolichylphosphate(12subunits)D-mannose + gdp c GDP C10H12N5O11P2  (cytosol)
   Genes: NP_218280

63. h c+nad c+m3yristcoa c⇌nadh c+oxo3myristcoa c
   m3yristcoa c (S)-3-Hydroxytetradecanoyl-CoA + h c H+ + nad c Nicotinamide adenine dinucleotide ⇌ nadh c Nicotinamide adenine dinucleotide - reduced + oxo3myristcoa c 3-oxo-myristoyl-coa  (cytosol)

64. nad c+ddcoa c⇌h c+nadh c+trans dd2coa c
   ddcoa c Dodecanoyl CoA n C120CoA C33H54N7O17P3S + nad c Nicotinamide adenine dinucleotide ⇌ trans dd2coa c Trans Dodec 2 enoyl CoA C33H52N7O17P3S + h c H+ + nadh c Nicotinamide adenine dinucleotide - reduced  (cytosol)
   Genes: NP_216726 or NP_216561 or NP_217268 or YP_177808 or NP_214766 or NP_218132 or NP_216598 or NP_215874 or NP_217416 or NP_215210 or NP_217737 or NP_218230 or NP_215333 or NP_216855 or NP_215630 or YP_177991 or NP_214941 or YP_009030035 or NP_217578

65. h c+butacp c+malacp c→co2 c+hacp c+o3hacp c
   h c H+ + butacp c Butyryl acyl carrier protein + malacp_c_Malonyl acyl carrier protein → o3hacp c 3-oxo-hexanoyl-[acp] + co2 c CO2 CO2 + hacp c Holo[acp]  (cytosol)
   Genes: NP_216382 and NP_216329 and NP_215660 and NP_214926

66. malcoa c+hacp c→coa c+malacp c
   hacp c Holo[acp] + malcoa c Malonyl CoA C24H33N7O19P3S → malacp_c_Malonyl acyl carrier protein + coa c Coenzyme A  (cytosol)
   Genes: NP_215331

67. coa c+msa c+nad c→accoa c+co2 c+nadh c, EC 1.2.1.27, 1.2.1.18
   nad c Nicotinamide adenine dinucleotide + msa c Malonate semialdehyde + coa c Coenzyme A → accoa c Acetyl-CoA + nadh c Nicotinamide adenine dinucleotide - reduced + co2 c CO2 CO2  (cytosol)
   Genes: NP_217224 or NP_217947 or YP_177979 or NP_217554 or NP_218275 or NP_217896 or YP_177667 or NP_216897 or NP_216437

68. accoa c+gam1p c→acgam1p c+coa c+h c, EC 2.3.1.4, 2.3.1.157
   accoa c Acetyl-CoA + gam1p c D-Glucosamine 1-phosphate → h c H+ + acgam1p c N-Acetyl-D-glucosamine 1-phosphate + coa c Coenzyme A  (cytosol)
   Genes: NP_216014

69. acgam1p c+h c+utp c→ppi c+uacgam c, EC 2.7.7.23
   utp c UTP C9H11N2O15P3 + h c H+ + acgam1p c N-Acetyl-D-glucosamine 1-phosphate → uacgam c UDP-N-acetyl-D-glucosamine + ppi c Diphosphate  (cytosol)
   Genes: NP_216014

70. atp c+coa c+fa11 c⇌amp c+ppi c+fa11coa c
   fa11 c Fatty acid (Iso-C17:0) + atp c ATP C10H12N5O13P3 + coa c Coenzyme A ⇌ amp c AMP C10H12N5O7P + fa11coa c Iso C170 CoA C38H64N7O17P3S1 + ppi c Diphosphate  (cytosol)
   Genes: NP_216373 or NP_217565 or NP_216059 or NP_214521 or NP_214546 or NP_216664 or NP_216312 or NP_216580 or NP_215277 or NP_217909 or NP_215389 or NP_216662 or NP_215958 or NP_215000 or NP_216776 or NP_217791 or NP_218352 or NP_217130 or NP_218144 or NP_216790 or NP_215025 or NP_215259 or NP_214592 or YP_177677 or NP_214637 or NP_218150

71. atp c+coa c+fa10 c⇌amp c+ppi c+fa10coa c
   fa10 c Fatty acid (Anteiso-C17:1) + atp c ATP C10H12N5O13P3 + coa c Coenzyme A ⇌ amp c AMP C10H12N5O7P + ppi c Diphosphate + fa10coa c Anteiso C171 CoA C38H62N7O17P3S1  (cytosol)
   Genes: NP_216373 or NP_217565 or NP_216059 or NP_214521 or NP_214546 or NP_216664 or NP_216312 or NP_216580 or NP_215277 or NP_217909 or NP_215389 or NP_216662 or NP_215958 or NP_215000 or NP_216776 or NP_217791 or NP_218352 or NP_217130 or NP_218144 or NP_216790 or NP_215025 or NP_215259 or NP_214592 or YP_177677 or NP_214637 or NP_218150

72. atp c+coa c+fa5 c⇌amp c+ppi c+fa5coa c
   atp c ATP C10H12N5O13P3 + fa5 c Fatty acid (Iso-C16:1) + coa c Coenzyme A ⇌ amp c AMP C10H12N5O7P + ppi c Diphosphate + fa5coa c Iso C161 CoA C37H60N7O17P3S1  (cytosol)
   Genes: NP_216373 or NP_217565 or NP_216059 or NP_214521 or NP_214546 or NP_216664 or NP_216312 or NP_216580 or NP_215277 or NP_217909 or NP_215389 or NP_216662 or NP_215958 or NP_216776 or NP_215000 or NP_217791 or NP_218352 or NP_217130 or NP_218144 or NP_216790 or NP_215025 or NP_215259 or NP_214592 or NP_214637 or YP_177677 or NP_218150

73. atp c+coa c+fa12 c⇌amp c+ppi c+fa12coa c
   fa12 c Fatty acid (Anteiso-C17:0) + atp c ATP C10H12N5O13P3 + coa c Coenzyme A ⇌ amp c AMP C10H12N5O7P + fa12coa c Anteiso C170 CoA C38H64N7O17P3S1 + ppi c Diphosphate  (cytosol)
   Genes: NP_216373 or NP_217565 or NP_216059 or NP_214521 or NP_214546 or NP_216664 or NP_216312 or NP_216580 or NP_215277 or NP_217909 or NP_215389 or NP_216662 or NP_215958 or NP_216776 or NP_215000 or NP_217791 or NP_218352 or NP_217130 or NP_218144 or NP_216790 or NP_215025 or NP_215259 or NP_214592 or NP_214637 or YP_177677 or NP_218150

74. atp c+coa c+fa3 c⇌amp c+ppi c+fa3coa c
   fa3 c Fatty acid (Iso-C15:0) + atp c ATP C10H12N5O13P3 + coa c Coenzyme A ⇌ amp c AMP C10H12N5O7P + fa3coa c Iso C150 CoA C36H60N7O17P3S1 + ppi c Diphosphate  (cytosol)
   Genes: NP_216373 or NP_217565 or NP_216059 or NP_214521 or NP_214546 or NP_216664 or NP_216312 or NP_216580 or NP_215277 or NP_217909 or NP_215389 or NP_216662 or NP_215958 or NP_216776 or NP_215000 or NP_217791 or NP_218352 or NP_217130 or NP_218144 or NP_216790 or NP_215025 or NP_215259 or NP_214592 or YP_177677 or NP_214637 or NP_218150

75. atp c+coa c+fa4 c⇌amp c+ppi c+fa4coa c
   atp c ATP C10H12N5O13P3 + fa4 c Fatty acid (Anteiso-C15:0) + coa c Coenzyme A ⇌ amp c AMP C10H12N5O7P + ppi c Diphosphate + fa4coa c Anteiso C150 CoA C36H60N7O17P3S1  (cytosol)
   Genes: NP_216373 or NP_217565 or NP_216059 or NP_214521 or NP_214546 or NP_216664 or NP_216312 or NP_216580 or NP_215277 or NP_217909 or NP_215389 or NP_216662 or NP_215958 or NP_216776 or NP_215000 or NP_217791 or NP_218352 or NP_217130 or NP_218144 or NP_216790 or NP_215025 or NP_215259 or NP_214592 or YP_177677 or NP_214637 or NP_218150

76. atp c+h c+nicrnt c⇌dnad c+ppi c, EC 2.7.7.18, 2.7.7.1
   h c H+ + nicrnt c Nicotinate D-ribonucleotide + atp c ATP C10H12N5O13P3 ⇌ dnad c Deamino-NAD+ + ppi c Diphosphate  (cytosol)
   Genes: NP_215905

77. atp c+coa c+ocdca c⇌amp c+ppi c+strcoa c, EC 6.2.1.3
   ocdca c Octadecanoate (n-C18:0) + atp c ATP C10H12N5O13P3 + coa c Coenzyme A ⇌ amp c AMP C10H12N5O7P + strcoa c Stearyl CoA n C180CoA C39H66N7O17P3S + ppi c Diphosphate  (cytosol)
   Genes: NP_216373 or NP_217565 or NP_216059 or NP_214521 or NP_214546 or NP_216664 or NP_216312 or NP_216580 or NP_215277 or NP_217909 or NP_215389 or NP_216662 or NP_215958 or NP_215000 or NP_216776 or NP_217791 or NP_218352 or NP_217130 or NP_218144 or NP_216790 or NP_215025 or NP_215259 or NP_214592 or YP_177677 or NP_214637 or NP_218150

78. atp c+coa c+ocdcea c⇌amp c+odecoa c+ppi c
   ocdcea c Octadecenoate (n-C18:1) + atp c ATP C10H12N5O13P3 + coa c Coenzyme A ⇌ amp c AMP C10H12N5O7P + ppi c Diphosphate + odecoa c Octadecenoyl-CoA (n-C18:1CoA)  (cytosol)
   Genes: NP_216373 or NP_217565 or NP_216059 or NP_214521 or NP_214546 or NP_216664 or NP_216312 or NP_216580 or NP_215277 or NP_217909 or NP_215389 or NP_216662 or NP_215958 or NP_215000 or NP_216776 or NP_217791 or NP_218352 or NP_217130 or NP_218144 or NP_216790 or NP_215025 or NP_215259 or NP_214592 or YP_177677 or NP_214637 or NP_218150

79. atp c+coa c+fa6 c⇌amp c+ppi c+fa6coa c
   fa6 c Fatty acid (iso-C16:0) + atp c ATP C10H12N5O13P3 + coa c Coenzyme A ⇌ amp c AMP C10H12N5O7P + ppi c Diphosphate + fa6coa c Iso C160 CoA C37H62N7O17P3S1  (cytosol)
   Genes: NP_216373 or NP_217565 or NP_216059 or NP_214521 or NP_214546 or NP_216664 or NP_216312 or NP_216580 or NP_215277 or NP_217909 or NP_215389 or NP_216662 or NP_215958 or NP_215000 or NP_216776 or NP_217791 or NP_218352 or NP_217130 or NP_218144 or NP_216790 or NP_215025 or NP_215259 or NP_214592 or YP_177677 or NP_214637 or NP_218150

80. acac c+atp c+coa c⇌aacoa c+amp c+ppi c, EC 6.2.1.16
   acac c Acetoacetate + atp c ATP C10H12N5O13P3 + coa c Coenzyme A ⇌ amp c AMP C10H12N5O7P + ppi c Diphosphate + aacoa c Acetoacetyl-CoA  (cytosol)

81. acac c+succoa c⇌aacoa c+succ c, EC 2.8.3.5
   succoa c Succinyl-CoA + acac c Acetoacetate ⇌ succ c Succinate + aacoa c Acetoacetyl-CoA  (cytosol)
   Genes: NP_217724 and NP_215883

82. 2.0accoa c⇌aacoa c+coa c, EC 2.3.1.9
   2 accoa c Acetyl-CoA ⇌ aacoa c Acetoacetyl-CoA + coa c Coenzyme A  (cytosol)
   Genes: NP_215200 or NP_216736 or NP_218141 or YP_177985 or NP_214930 or NP_215087

83. aacoa c+h c+nadph c⇌3hbcoa c+nadp c, EC 1.1.1.35, 1.1.1.157
   h c H+ + nadph c Nicotinamide adenine dinucleotide phosphate - reduced + aacoa c Acetoacetyl-CoA ⇌ 3hbcoa c (S)-3-Hydroxybutanoyl-CoA + nadp c Nicotinamide adenine dinucleotide phosphate  (cytosol)
   Genes: NP_216026 or NP_215161

84. 3hbcoa c⇌3hbcoa R c
   3hbcoa c (S)-3-Hydroxybutanoyl-CoA ⇌ 3hbcoa R c (R)-3-Hydroxybutyryl-CoA  (cytosol)

85. 3hbcoa R c⇌b2coa c+h2o c, EC 4.2.1.55
   3hbcoa R c (R)-3-Hydroxybutyryl-CoA ⇌ b2coa c Crotonoyl-CoA + h2o c H2O H2O  (cytosol)
   Genes: YP_177661 or NP_214701 or NP_215390 or NP_217983 or NP_218010 or YP_177800 or NP_217736 or NP_215197 or NP_215384 or NP_214607 or YP_177941 or NP_216115 or YP_177758 or NP_216527

86. b2coa c+fadh2 c⇌btcoa c+fad c
   b2coa c Crotonoyl-CoA + fadh2 c Flavin adenine dinucleotide reduced ⇌ fad c Flavin adenine dinucleotide oxidized + btcoa c Butanoyl-CoA  (cytosol)
   Genes: YP_177980 or NP_216726 or NP_217268 or YP_177808 or NP_214766 or NP_218132 or NP_216598 or NP_217616 or NP_215874 or NP_217416 or NP_217869 or NP_215210 or NP_217737 or NP_215333 or NP_216855 or YP_177950 or NP_215630 or YP_177991 or YP_009030035 or NP_217578

87. coa c+oxo3hexcoa c⇌accoa c+btcoa c+h c
   oxo3hexcoa c 3-Oxohexanoyl-CoA|3-Ketohexanoyl-CoA + coa c Coenzyme A ⇌ accoa c Acetyl-CoA + h c H+ + btcoa c Butanoyl-CoA  (cytosol)
   Genes: NP_215200 or NP_216736 or NP_218141 or YP_177985 or NP_214930 or NP_215087

88. acac c+accoa c→aacoa c+ac c, EC 2.8.3.8, 2.8.3.9
   accoa c Acetyl-CoA + acac c Acetoacetate → ac c Acetate + aacoa c Acetoacetyl-CoA  (cytosol)
   Genes: NP_217724 and NP_215883

89. aacoa c+h c+nadh c⇌nad c+3hbycoa c, EC 1.1.1.35
   h c H+ + nadh c Nicotinamide adenine dinucleotide - reduced + aacoa c Acetoacetyl-CoA ⇌ 3hbycoa c S 3 Hydroxybutyryl CoA C25H38N7O18P3S + nad c Nicotinamide adenine dinucleotide  (cytosol)
   Genes: NP_216026 or NP_215161

90. 3hbycoa c⇌b2coa c+h2o c, EC 4.2.1.150, 4.2.1.17, 4.2.1.55
   3hbycoa c S 3 Hydroxybutyryl CoA C25H38N7O18P3S ⇌ b2coa c Crotonoyl-CoA + h2o c H2O H2O  (cytosol)
   Genes: NP_216190 or NP_214701 or NP_214607 or YP_177941 or NP_215390 or YP_177758 or NP_217983 or YP_007412423 or NP_218010 or YP_177800 or NP_217736 or NP_215197

91. b2coa c+h c+nadph c→btcoa c+nadp c
   h c H+ + nadph c Nicotinamide adenine dinucleotide phosphate - reduced + b2coa c Crotonoyl-CoA → nadp c Nicotinamide adenine dinucleotide phosphate + btcoa c Butanoyl-CoA  (cytosol)
   Genes: YP_177980 or NP_216726 or NP_216561 or NP_217669 or NP_217268 or YP_177808 or NP_214766 or NP_218132 or NP_216598 or NP_215874 or NP_217416 or NP_215210 or NP_217737 or NP_215333 or NP_216855 or YP_177950 or NP_215630 or YP_177991 or NP_214941 or YP_009030035 or NP_217578

92. btcoa c+nad c→h c+nadh c+but2encoa c
   nad c Nicotinamide adenine dinucleotide + btcoa c Butanoyl-CoA → but2encoa c But-2-enoyl-coa + h c H+ + nadh c Nicotinamide adenine dinucleotide - reduced  (cytosol)

93. h2o c+but2encoa c⇌3hbcoa c
   but2encoa c But-2-enoyl-coa + h2o c H2O H2O ⇌ 3hbcoa c (S)-3-Hydroxybutanoyl-CoA  (cytosol)

94. 3hbcoa c+nad c→aacoa c+h c+nadh c, EC 1.1.1.35
   3hbcoa c (S)-3-Hydroxybutanoyl-CoA + nad c Nicotinamide adenine dinucleotide → h c H+ + nadh c Nicotinamide adenine dinucleotide - reduced + aacoa c Acetoacetyl-CoA  (cytosol)
   Genes: NP_216026 or NP_215161

95. aacoa c+coa c⇌accoa c
   aacoa c Acetoacetyl-CoA + coa c Coenzyme A ⇌ accoa c Acetyl-CoA  (cytosol)
   Genes: NP_215200 or NP_216736 or NP_218141 or YP_177985 or NP_214930 or NP_215087

96. accoa c+gam6p c⇌acgam6p c+coa c+h c, EC 2.3.1.4
   accoa c Acetyl-CoA + gam6p c D-Glucosamine 6-phosphate ⇌ h c H+ + acgam6p c N-Acetyl-D-glucosamine 6-phosphate + coa c Coenzyme A  (cytosol)

97. acgam6p c+h2o c→ac c+gam6p c, EC 3.5.1.25
   h2o c H2O H2O + acgam6p c N-Acetyl-D-glucosamine 6-phosphate → ac c Acetate + gam6p c D-Glucosamine 6-phosphate  (cytosol)
   Genes: NP_217698

98. h2o c+26dapime c⇌26dap LL c+ac c
   26dapime c N6 Acetyl LL 2 6 diaminopimelate C9H15N2O5 + h2o c H2O H2O ⇌ ac c Acetate + 26dap LL c LL-2,6-Diaminoheptanedioate  (cytosol)
   Genes: NP_215842

99. 26dap LL c⇌26dap M c, EC 5.1.1.7
   26dap LL c LL-2,6-Diaminoheptanedioate ⇌ 26dap M c Meso-2,6-Diaminoheptanedioate  (cytosol)
   Genes: YP_177681

100. 26dap M c+atp c+uamag c→adp c+h c+pi c+ugmd c, EC 6.3.2.13
   26dap M c Meso-2,6-Diaminoheptanedioate + atp c ATP C10H12N5O13P3 + uamag c UDP-N-acetylmuramoyl-L-alanyl-D-glutamate → pi c Phosphate + adp c ADP C10H12N5O10P2 + h c H+ + ugmd c UDP-N-acetylmuramoyl-L-alanyl-D-gamma-glutamyl-meso-2,6-diaminopimelate  (cytosol)
   Genes: NP_217836

101. h c+nadph c+dec22enacp c→nadp c+decacp c
   h c H+ + nadph c Nicotinamide adenine dinucleotide phosphate - reduced + dec22enacp c (2E)-dec-2-enoyl-[acp] → nadp c Nicotinamide adenine dinucleotide phosphate + decacp c Decanoyl acyl carrier protein  (cytosol)
   Genes: YP_177975 or NP_217445 or NP_214925

102. h c+decacp c+malacp c→co2 c+hacp c+o3xododecacp c
   h c H+ + malacp_c_Malonyl acyl carrier protein + decacp c Decanoyl acyl carrier protein → o3xododecacp c 3-oxo-dodecanoyl-[acp] + co2 c CO2 CO2 + hacp c Holo[acp]  (cytosol)
   Genes: NP_216382 and NP_216329 and NP_215660 and NP_214926

103. h c+malacp c+myrstacp c⇌co2 c+hacp c+o3xopalmacp c
   h c H+ + malacp_c_Malonyl acyl carrier protein + myrstacp c Myristoyl-[acp] ⇌ co2 c CO2 CO2 + o3xopalmacp c 3-oxo-palmitoyl-[acp] + hacp c Holo[acp]  (cytosol)
   Genes: NP_216382 and NP_216329 and NP_215660 and NP_214926

104. accoa c+hacp c⇌coa c+acacp c
   accoa c Acetyl-CoA + hacp c Holo[acp] ⇌ coa c Coenzyme A + acacp c Acetyl acyl-carrier protein  (cytosol)

105. malacp c+acacp c→co2 c+hacp c+acacacp c
   malacp_c_Malonyl acyl carrier protein + acacp c Acetyl acyl-carrier protein → co2 c CO2 CO2 + acacacp c Acetoacetyl-[acp] + hacp c Holo[acp]  (cytosol)

106. h c+nadph c+acacacp c⇌nadp c+h3bacp c
   h c H+ + nadph c Nicotinamide adenine dinucleotide phosphate - reduced + acacacp c Acetoacetyl-[acp] ⇌ h3bacp c (3R)-3-Hydroxybutanoyl-[acyl-carrier protein] + nadp c Nicotinamide adenine dinucleotide phosphate  (cytosol)
   Genes: NP_216241 or NP_216962 or NP_216267 or NP_215840 or NP_215679 or YP_177665 or NP_216808 or NP_217911 or YP_177938 or NP_215662 or YP_177884 or NP_216407 or NP_216660 or NP_217890 or NP_216535 or NP_218440 or NP_217097 or NP_218265 or NP_217226 or NP_215657 or NP_215599 or NP_215938 or NP_215455 or NP_215955 or NP_218041

107. g3p c+h2o c+nadp c→3pg c+2.0h c+nadph c
   nadp c Nicotinamide adenine dinucleotide phosphate + g3p c Glyceraldehyde 3-phosphate + h2o c H2O H2O → 2 h c H+ + nadph c Nicotinamide adenine dinucleotide phosphate - reduced + 3pg c 3-Phospho-D-glycerate  (cytosol)
   Genes: NP_217224 or NP_217947 or YP_177979 or NP_217554 or NP_218275 or NP_217896 or NP_216897 or NP_216437

108. 3pg c+nad c→3php c+h c+nadh c, EC 1.1.1.95
   nad c Nicotinamide adenine dinucleotide + 3pg c 3-Phospho-D-glycerate → h c H+ + nadh c Nicotinamide adenine dinucleotide - reduced + 3php c 3-Phosphohydroxypyruvate  (cytosol)
   Genes: NP_216922 or NP_215010

109. 3php c+glu L c→akg c+pser L c, EC 2.6.1.52
   glu L c L-Glutamate + 3php c 3-Phosphohydroxypyruvate → pser L c O-Phospho-L-serine + akg c 2-Oxoglutarate  (cytosol)
   Genes: NP_215150

110. akg c+orn c⇌glu L c+glu5sa c, EC 2.6.1.13
   akg c 2-Oxoglutarate + orn c Ornithine ⇌ glu L c L-Glutamate + glu5sa c L-Glutamate 5-semialdehyde  (cytosol)
   Genes: NP_216600 or NP_218088 or NP_217917 or NP_217894

111. glu5sa c→1pyr5c c+h c+h2o c
   glu5sa c L-Glutamate 5-semialdehyde → h c H+ + 1pyr5c c 1-Pyrroline-5-carboxylate + h2o c H2O H2O  (cytosol)

112. 1pyr5c c+2.0h2o c+nad c→glu L c+h c+nadh c, EC 1.2.1.88, 1.5.1.12
   nad c Nicotinamide adenine dinucleotide + 1pyr5c c 1-Pyrroline-5-carboxylate + 2 h2o c H2O H2O → h c H+ + nadh c Nicotinamide adenine dinucleotide - reduced + glu L c L-Glutamate  (cytosol)
   Genes: NP_217224 or NP_217947 or YP_177979 or NP_214709 or NP_217554 or NP_218275 or NP_217896 or NP_216897 or NP_216437

113. acorn c+glu L c⇌acglu c+orn L c, EC 2.3.1.35
   glu L c L-Glutamate + acorn c N2-Acetyl-L-ornithine ⇌ acglu c N-Acetyl-L-glutamate + orn__L_c_L Ornithine C5H13N2O2  (cytosol)
   Genes: NP_217751

114. acglu c+atp c→acg5p c+adp c, EC 2.7.2.8
   acglu c N-Acetyl-L-glutamate + atp c ATP C10H12N5O13P3 → adp c ADP C10H12N5O10P2 + acg5p c N-Acetyl-L-glutamyl 5-phosphate  (cytosol)
   Genes: YP_177746

115. acg5sa c+nadp c+pi c⇌acg5p c+h c+nadph c, EC 1.2.1.38
   pi c Phosphate + nadp c Nicotinamide adenine dinucleotide phosphate + acg5sa c N-Acetyl-L-glutamate 5-semialdehyde ⇌ acg5p c N-Acetyl-L-glutamyl 5-phosphate + h c H+ + nadph c Nicotinamide adenine dinucleotide phosphate - reduced  (cytosol)
   Genes: NP_217119

116. 16.0h c+6.0malcoa c+11.0nadph c+2mbcoa c→6.0co2 c+7.0coa c+5.0h2o c+11.0nadp c+fa10 c, EC 2.3.1.41
   2mbcoa c 2-Methylbutanoyl-CoA + 16 h c H+ + 11 nadph c Nicotinamide adenine dinucleotide phosphate - reduced + 6 malcoa c Malonyl CoA C24H33N7O19P3S → 6 co2 c CO2 CO2 + 11 nadp c Nicotinamide adenine dinucleotide phosphate + fa10 c Fatty acid (Anteiso-C17:1) + 5 h2o c H2O H2O + 7 coa c Coenzyme A  (cytosol)

117. ala L c+h c+pmcoa c⇌8aonn c+co2 c+coa c, EC 2.3.1.47
   pmcoa c Pimeloyl-CoA + h c H+ + ala L c L-Alanine ⇌ 8aonn c 8-Amino-7-oxononanoate + co2 c CO2 CO2 + coa c Coenzyme A  (cytosol)
   Genes: NP_217595

118. coa c+h2isocap c→h2o c+h2isocapcoa c
   coa c Coenzyme A + h2isocap c (R)-2-hydroxyisocaproate → h2o c H2O H2O + h2isocapcoa c (R)-2-hydroxyisocaproyl-CoA  (cytosol)
   Genes: NP_216489 or NP_214695

119. accoa c+occoa c⇌3odcoa c+coa c, EC 2.3.1.9, 2.3.1.16
   accoa c Acetyl-CoA + occoa c Octanoyl-CoA (n-C8:0CoA) ⇌ 3odcoa c 3-Oxodecanoyl-CoA + coa c Coenzyme A  (cytosol)
   Genes: NP_215200 or NP_216736 or NP_218141 or YP_177985 or NP_214930 or NP_215087

120. coa c+nad c+mevR c→4.0h c+nadh c+hmgcoa c
   mevR c (R)-mevalonate + nad c Nicotinamide adenine dinucleotide + coa c Coenzyme A → 4 h c H+ + nadh c Nicotinamide adenine dinucleotide - reduced + hmgcoa c Hydroxymethylglutaryl CoA C27H39N7O20P3S  (cytosol)

121. akg c+gln L c+h c+nadh c→2.0glu L c+nad c, EC 1.4.1.14
   akg c 2-Oxoglutarate + h c H+ + nadh c Nicotinamide adenine dinucleotide - reduced + gln L c L-Glutamine → 2 glu L c L-Glutamate + nad c Nicotinamide adenine dinucleotide  (cytosol)
   Genes: NP_215795 or NP_218344 or NP_216159

122. akg c+5aptn c⇌glu L c+oxptn c, EC 2.6.1.48
   akg c 2-Oxoglutarate + 5aptn c 5-Aminopentanoate ⇌ glu L c L-Glutamate + oxptn c 5-Oxopentanoate  (cytosol)

123. atp c+glu L c+nh4 c→adp c+gln L c+h c+pi c, EC 6.3.1.2
   glu L c L-Glutamate + atp c ATP C10H12N5O13P3 + nh4 c Ammonium → pi c Phosphate + adp c ADP C10H12N5O10P2 + h c H+ + gln L c L-Glutamine  (cytosol)
   Genes: NP_217412 or NP_216721 or NP_217718

124. gln L c+h2o c→glu L c+nh4 c, EC 1.4.1.13, 1.4.7.1, 6.3.5.2, 6.3.5.5, 6.3.5.4, 3.5.1.38, 3.5.1.2, 4.3.3.6, 6.3.4.2
   h2o c H2O H2O + gln L c L-Glutamine → glu L c L-Glutamate + nh4 c Ammonium  (cytosol)
   Genes: YP_177930 or NP_215970 or NP_218344 or NP_215351 or NP_217399

125. g3p c+gln L c+ru5p D c⇌glu L c+h c+3.0h2o c+pi c+pydx5p c, EC 4.3.3.6
   g3p c Glyceraldehyde 3-phosphate + ru5p D c D-Ribulose 5-phosphate + gln L c L-Glutamine ⇌ pi c Phosphate + pydx5p c Pyridoxal 5'-phosphate + h c H+ + glu L c L-Glutamate + 3 h2o c H2O H2O  (cytosol)
   Genes: NP_216435 and NP_216688

126. glu L c+sl26da c→akg c+sl2a6o c
   glu L c L-Glutamate + sl26da c N-Succinyl-LL-2,6-diaminoheptanedioate → akg c 2-Oxoglutarate + sl2a6o c N-Succinyl-2-L-amino-6-oxoheptanedioate  (cytosol)

127. akg c+orn c→glu L c+glusemald c
   akg c 2-Oxoglutarate + orn c Ornithine → glu L c L-Glutamate + glusemald c L-Glutamate 5-semialdehyde  (cytosol)
   Genes: NP_216600 or NP_216446 or NP_218088 or NP_217917 or NP_217894

128. ala L c+arg L c+asn L c+asp L c+atp c+cys L c+gln L c+glu L c+gly c+h2o c+his L c+ile L c+leu L c+lys L c+met L c+phe L c+pro L c+ser L c+thr L c+trp L c+tyr L c+val L c→adp c+pi c+PROTEIN c
   thr L c L-Threonine + arg L c L-Arginine + gly c Glycine + glu L c L-Glutamate + asn L c L-Asparagine + his L c L-Histidine + trp L c L-Tryptophan + ala L c L-Alanine + val L c L-Valine + cys L c L-Cysteine + h2o c H2O H2O + tyr L c L-Tyrosine + pro L c L-Proline + ile L c L-Isoleucine + leu L c L-Leucine + met L c L-Methionine + lys L c L-Lysine + asp L c L-Aspartate + phe L c L-Phenylalanine + ser L c L-Serine + atp c ATP C10H12N5O13P3 + gln L c L-Glutamine → pi c Phosphate + adp c ADP C10H12N5O10P2 + PROTEIN c Protein  (cytosol)

129. pi c+uri c⇌r1p c+ura c, EC 2.4.2.2, 2.4.2.3
   pi c Phosphate + uri c Uridine ⇌ ura c Uracil + r1p c Alpha-D-Ribose 1-phosphate  (cytosol)
   Genes: NP_217195

130. h c+pi c+nebari c⇌r1p c+purine c, EC 2.4.2.1
   pi c Phosphate + h c H+ + nebari c Nebularine C10H12N4O4 ⇌ purine c Purine C5H5N4 + r1p c Alpha-D-Ribose 1-phosphate  (cytosol)
   Genes: YP_177856